A KEGG organism pathway
Organism: Bacillus sp. A260 (Prokaryotes > Bacteria > Bacilli > Bacillus)
The steps and any description are KEGG's general ones. This genome's genes are matched to them by orthology.
Only part of this genome's gene assignments is listed here.

[Reaction sequence 1 (genes listed for only part of it)]
1) UMP <=> UDP. ATP + UMP <=> ADP + UDP (R00158, EC 2.7.4.22). Catalysed by uridylate kinase: pyrH (GD442_08540), pyrH (GD442_18390).
2) UDP <=> UTP. Reaction R00156.
3) UTP => CTP. ATP + UTP + Ammonia <=> ADP + Orthophosphate + CTP (R00571, EC 6.3.4.2). Catalysed by CTP synthase: pyrG (GD442_26070). Alternatively: ATP + UTP + L-Glutamine + H2O <=> ADP + Orthophosphate + CTP + L-Glutamate (R00573, EC 6.3.4.2). Catalysed by CTP synthase: pyrG.
4) CTP <=> CDP. Reaction R00570.

[Further reactions]
  dTMP => dTDP. ATP + dTMP <=> ADP + dTDP (R02094, EC 2.7.4.9). Catalysed by dTMP kinase: GD442_00185.
  Inosine <=> Hypoxanthine. Inosine + Orthophosphate <=> Hypoxanthine + alpha-D-Ribose 1-phosphate (R01863, EC 2.4.2.1). Catalysed by purine-nucleoside phosphorylase: deoD (GD442_07140).
  N6-(1,2-Dicarboxyethyl)-AMP => AMP. N6-(1,2-Dicarboxyethyl)-AMP <=> Fumarate + AMP (R01083, EC 4.3.2.2). Catalysed by adenylosuccinate lyase: purB (GD442_01690).
  Xanthosine 5'-phosphate => GMP. ATP + Xanthosine 5'-phosphate + Ammonia <=> AMP + Diphosphate + GMP (R01230, EC 6.3.5.2). Catalysed by GMP synthase (glutamine-hydrolysing): guaA (GD442_01495).
  Xanthosine 5'-phosphate => GMP. ATP + Xanthosine 5'-phosphate + L-Glutamine + H2O <=> AMP + Diphosphate + GMP + L-Glutamate (R01231, EC 6.3.5.2). Catalysed by GMP synthase (glutamine-hydrolysing): guaA.
  Guanosine <=> Guanine. Guanosine + Orthophosphate <=> Guanine + alpha-D-Ribose 1-phosphate (R02147, EC 2.4.2.1). Catalysed by purine-nucleoside phosphorylase: deoD.
  Hypoxanthine => IMP. IMP + Diphosphate <=> Hypoxanthine + 5-Phospho-alpha-D-ribose 1-diphosphate (R01132, EC 2.4.2.8). Catalysed by hypoxanthine phosphoribosyltransferase: hpt (GD442_23655).
  GMP => IMP. IMP + Ammonia + NADP+ <=> GMP + NADPH + H+ (R01134, EC 1.7.1.7). Catalysed by GMP reductase: guaC (GD442_26625).
  Deoxyguanosine <=> Guanine. Deoxyguanosine + Orthophosphate <=> Guanine + 2-Deoxy-D-ribose 1-phosphate (R01969, EC 2.4.2.1). Catalysed by purine-nucleoside phosphorylase: deoD.
  Guanine => GMP. GMP + Diphosphate <=> Guanine + 5-Phospho-alpha-D-ribose 1-diphosphate (R01229, EC 2.4.2.8). Catalysed by hypoxanthine phosphoribosyltransferase: hpt.
  Uracil => UMP. UMP + Diphosphate <=> Uracil + 5-Phospho-alpha-D-ribose 1-diphosphate (R00966, EC 2.4.2.9). Catalysed by pyrimidine operon attenuation protein / uracil phosphoribosyltransferase: pyrR (GD442_18715).
  dUMP => dUDP. ATP + dUMP <=> ADP + dUDP (R02098, EC 2.7.4.9). Catalysed by dTMP kinase: GD442_00185.
  Adenosine <=> Adenine. Adenosine + Orthophosphate <=> Adenine + alpha-D-Ribose 1-phosphate (R01561, EC 2.4.2.1). Catalysed by purine-nucleoside phosphorylase: deoD.
  Xanthine => Xanthosine 5'-phosphate. Xanthosine 5'-phosphate + Diphosphate <=> Xanthine + 5-Phospho-alpha-D-ribose 1-diphosphate (R02142, EC 2.4.2.8). Catalysed by hypoxanthine phosphoribosyltransferase: hpt.
  Xanthosine <=> Xanthine. Xanthosine + Orthophosphate <=> Xanthine + alpha-D-Ribose 1-phosphate (R02297, EC 2.4.2.1). Catalysed by purine-nucleoside phosphorylase: deoD.
  Deoxyinosine <=> Hypoxanthine. Deoxyinosine + Orthophosphate <=> Hypoxanthine + 2-Deoxy-D-ribose 1-phosphate (R02748, EC 2.4.2.1). Catalysed by purine-nucleoside phosphorylase: deoD.
  Deoxyadenosine <=> Adenine. Deoxyadenosine + Orthophosphate <=> Adenine + 2-Deoxy-D-ribose 1-phosphate (R02557, EC 2.4.2.1). Catalysed by purine-nucleoside phosphorylase: deoD.

This pathway is Nucleotide metabolism - Bacillus sp. A260.
KEGG pathway baaz01232
Class: Pathway map

[Modules complete in this genome]
  Adenine ribonucleotide biosynthesis, IMP => ADP,ATP (M00049)
